One subsystem of KBase model GCF_000024865.1, a genome-scale metabolic model of Streptosporangium roseum DSM 43021: 6 reactions and 14 genes.
The model file names no subsystems; reactions are grouped by the subsystem or pathway that their identifiers have in BiGG, VMH, KEGG or MetaCyc, so a group may be only a fragment of its pathway.

reaction | equation | compartment | EC | gene rule | PMID
D-erythrose 4-phosphate:NAD+ oxidoreductase | H2O + NAD + D-Erythrose4-phosphate → NADH + 2 H+ + 4-Phosphoerythronate | cytosol | 1.2.1.72 | SROS_RS20945 and SROS_RS29115 | -
Pyridoxamine-5'-phosphate:oxygen oxidoreductase (deaminating) | H2O + O2 + Pyridoxamine phosphate → NH3 + Pyridoxal phosphate + H2O2 | cytosol | 1.4.3.5 | SROS_RS01515 and SROS_RS27000 and SROS_RS13195 and SROS_RS04810 and SROS_RS11885 and SROS_RS18325 | -
O-Phospho-4-hydroxy-L-threonine phospho-lyase (adding water) | H2O + 4-(Phosphonooxy)-threonine → Phosphate + 4-Hydroxy-L-threonine | cytosol | 4.2.3.1 | SROS_RS07925 and SROS_RS43030 and SROS_RS21210 | -
Pyridoxal 5-phosphate synthase | L-Glutamine + Glyceraldehyde3-phosphate + D-Ribulose5-phosphate → 3 H2O + Phosphate + Pyridoxal phosphate + L-Glutamate + H+ | cytosol | - | SROS_RS29515 or SROS_RS29535 | -
O-Phospho-4-hydroxy-L-threonine:2-oxoglutarate aminotransferase | 2-Oxoglutarate + 4-(Phosphonooxy)-threonine ⇌ L-Glutamate + 2-Oxo-3-hydroxy-4-phosphobutanoate | cytosol | 2.6.1.52 | SROS_RS04800 | -
Pyridoxine 5-phosphate:oxygen oxidoreductase (deaminating) | O2 + Pyridoxine phosphate → Pyridoxal phosphate + H2O2 | cytosol | 1.4.3.5 | SROS_RS01515 and SROS_RS27000 and SROS_RS13195 and SROS_RS04810 and SROS_RS11885 and SROS_RS18325 | -

Genes: SROS_RS20945, SROS_RS29115, SROS_RS01515, SROS_RS27000, SROS_RS13195, SROS_RS04810, SROS_RS11885, SROS_RS18325, SROS_RS07925, SROS_RS43030, SROS_RS21210, SROS_RS29515, SROS_RS29535, SROS_RS04800

Subsystem: Vitamin B6 metabolism